mycolate biosynthesis in an organism or community that the file does not name
Subsystem of ecoli_k12_genome (kshitijtandon/fisabio-gapseq-workshop), a genome-scale metabolic model of an organism or community that the file does not name. It holds 70 reactions and 13 genes.

1. Trehalose-6-phosphate phosphohydrolase (rxn02004_c0), EC 3.1.3.12
   H2O + Trehalose 6-phosphate => Phosphate + TRHL  (cytosol)
   Genes: NP_416411.1

2. Dodecanoyl-[acyl-carrier protein]:malonyl-CoA C-acyltransferase(decarboxylating, oxoacyl- and enoyl-reducing) (rxn05324_c0), EC 1.3.1.9
   H+ + NADH + (2E)-Dodecenoyl-[acp] => NAD + Dodecanoyl-ACP  (cytosol)
   Genes: NP_414579.4 or NP_415804.1 or NP_416216.5 or NP_416319.1

3. dodecanoyl-[acyl-carrier-protein]:malonyl-[acyl-carrier-protein] C-acyltransferase (decarboxylating) (rxn05345_c0), EC 2.3.1.180
   H+ + Dodecanoyl-ACP + Malonyl-acyl-carrierprotein- => CO2 + 3-oxotetradecanoyl-acp + ACP  (cytosol)
   Genes: NP_414579.4 or NP_415609.1 or NP_415613.1 or NP_416216.5 or NP_416319.1 or NP_416826.1

4. (3R)-3-Hydroxytetradecanoyl-[acyl-carrier-protein]:NADP+ oxidoreductase (rxn05342_c0), EC 1.1.1.100
   NADP + HMA <=> H+ + NADPH + 3-oxotetradecanoyl-acp  (cytosol)
   Genes: NP_414579.4 or NP_415611.1 or NP_416216.5 or NP_416319.1

5. acetyl-CoA:[acyl-carrier-protein] S-acetyltransferase (rxn05349_c0), EC 2.3.1.180
   Acetyl-CoA + ACP <=> CoA + Acetyl-ACP  (cytosol)
   Genes: NP_414579.4 or NP_415609.1 or NP_416216.5 or NP_416319.1

6. Acyl-[acyl-carrier-protein]:malonyl-[acyl-carrier-protein] C-acyltransferase (decarboxylating) (rxn05347_c0), EC 2.3.1.180
   H+ + Malonyl-acyl-carrierprotein- + Acetyl-ACP => CO2 + Acetoacetyl-ACP + ACP  (cytosol)
   Genes: NP_414579.4 or NP_415609.1 or NP_415613.1 or NP_416216.5 or NP_416319.1 or NP_416826.1

7. (3R)-3-Hydroxybutanoyl-[acyl-carrier protein]:NADP+ oxidoreductase (rxn05339_c0), EC 1.1.1.100
   NADP + (R)-3-Hydroxybutanoyl-[acyl-carrier protein] <=> H+ + NADPH + Acetoacetyl-ACP  (cytosol)
   Genes: NP_414579.4 or NP_415611.1 or NP_416216.5 or NP_416319.1

8. Malonyl-CoA:[acyl-carrier-protein] S-malonyltransferase (rxn05465_c0), EC 2.3.1.39
   Malonyl-CoA + ACP => CoA + Malonyl-acyl-carrierprotein-  (cytosol)
   Genes: NP_414579.4 or NP_415610.1 or NP_416216.5 or NP_416319.1

9. Octanoyl-[acyl-carrier protein]:malonyl-[acyl-carrier-protein] C-acyltransferase (decarboxylating) (rxn05343_c0), EC 2.3.1.180
   H+ + Octanoyl-ACP + Malonyl-acyl-carrierprotein- => CO2 + 3-oxodecanoyl-acp + ACP  (cytosol)
   Genes: NP_414579.4 or NP_415609.1 or NP_415613.1 or NP_416216.5 or NP_416319.1 or NP_416826.1

10. (3R)-3-Hydroxydecanoyl-[acyl-carrier-protein]:NADP+ oxidoreductase (rxn05338_c0), EC 1.1.1.100
   H+ + NADPH + 3-oxodecanoyl-acp => NADP + (R)-3-Hydroxydecanoyl-[acyl-carrier protein]  (cytosol)
   Genes: NP_414579.4 or NP_415611.1 or NP_416216.5 or NP_416319.1

11. (3R)-3-Hydroxybutanoyl-[acyl-carrier-protein] hydro-lyase (rxn05333_c0), EC 4.2.1.59, 4.2.1.58, 4.2.1.60, 4.2.1.61
   (R)-3-Hydroxydecanoyl-[acyl-carrier protein] <=> H2O + (2E)-Decenoyl-[acp]  (cytosol)
   Genes: NP_414579.4 or NP_414722.1 or NP_415474.1 or NP_416216.5 or NP_416319.1

12. Decanoyl-[acyl-carrier protein]:malonyl-CoA C-acyltransferase(decarboxylating, oxoacyl- and enoyl-reducing) (rxn05327_c0), EC 1.3.1.9
   H+ + NADH + (2E)-Decenoyl-[acp] => NAD + Decanoyl-ACP  (cytosol)
   Genes: NP_414579.4 or NP_415804.1 or NP_416216.5 or NP_416319.1

13. Decanoyl-[acyl-carrier protein]:malonyl-[acyl-carrier-protein] C-acyltransferase (decarboxylating) (rxn05348_c0), EC 2.3.1.180
   H+ + Decanoyl-ACP + Malonyl-acyl-carrierprotein- => CO2 + 3-oxododecanoyl-acp + ACP  (cytosol)
   Genes: NP_414579.4 or NP_415609.1 or NP_415613.1 or NP_416216.5 or NP_416319.1 or NP_416826.1

14. (3R)-3-Hydroxydodecanoyl-[acyl-carrier-protein]:NADP+ oxidoreductase (rxn05340_c0), EC 1.1.1.100
   NADP + D-3-Hydroxydodecanoyl-[acp] <=> H+ + NADPH + 3-oxododecanoyl-acp  (cytosol)
   Genes: NP_414579.4 or NP_415611.1 or NP_416216.5 or NP_416319.1

15. Tetradecanoyl-[acyl-carrier protein]:malonyl-[acyl-carrier-protein] C-acyltransferase (decarboxylating) (rxn05344_c0), EC 2.3.1.180
   H+ + Myristoyl-ACP + Malonyl-acyl-carrierprotein- => CO2 + 3-oxohexadecanoyl-acp + ACP  (cytosol)
   Genes: NP_414579.4 or NP_415609.1 or NP_415613.1 or NP_416216.5 or NP_416319.1 or NP_416826.1

16. (3R)-3-Hydroxypalmitoyl-[acyl-carrier-protein]:NADP+ oxidoreductase (rxn05336_c0), EC 1.1.1.100
   NADP + R-3-hydroxypalmitoyl-acyl-carrierprotein- <=> H+ + NADPH + 3-oxohexadecanoyl-acp  (cytosol)
   Genes: NP_414579.4 or NP_415611.1 or NP_416216.5 or NP_416319.1

17. butyryl-[acyl-carrier protein]:malonyl-[acyl-carrier-protein] C-acyltransferase (decarboxylating) (rxn05346_c0), EC 2.3.1.180
   H+ + Butyryl-ACP + Malonyl-acyl-carrierprotein- => CO2 + 3-Oxohexanoyl-[acp] + ACP  (cytosol)
   Genes: NP_414579.4 or NP_415609.1 or NP_415613.1 or NP_416216.5 or NP_416319.1 or NP_416826.1

18. (3R)-3-Hydroxyhexanoyl-[acyl-carrier-protein]:NADP+ oxidoreductase (rxn05337_c0), EC 1.1.1.100
   NADP + D-3-Hydroxyhexanoyl-[acp] <=> H+ + NADPH + 3-Oxohexanoyl-[acp]  (cytosol)
   Genes: NP_414579.4 or NP_415611.1 or NP_416216.5 or NP_416319.1

19. hexanoyl-[acyl-carrier protein]:malonyl-[acyl-carrier-protein] C-acyltransferase (decarboxylating) (rxn05350_c0), EC 2.3.1.180
   H+ + Hexanoyl-ACP + Malonyl-acyl-carrierprotein- => CO2 + 3-oxooctanoyl-acp + ACP  (cytosol)
   Genes: NP_414579.4 or NP_415609.1 or NP_415613.1 or NP_416216.5 or NP_416319.1 or NP_416826.1

20. (3R)-3-Hydroxyoctanoyl-[acyl-carrier-protein]:NADP+ oxidoreductase (rxn05341_c0), EC 1.1.1.100
   NADP + (R)-3-Hydroxyoctanoyl-[acyl-carrier protein] <=> H+ + NADPH + 3-oxooctanoyl-acp  (cytosol)
   Genes: NP_414579.4 or NP_415611.1 or NP_416216.5 or NP_416319.1

21. 3-oxoacyl-[acyl-carrier-protein] synthase (n-C12:1) (rxn07997_c0), EC 2.3.1.41
   H+ + Malonyl-acyl-carrierprotein- + cis-dec-3-enoyl-[acyl-carrier protein] => CO2 + ACP + 3-oxo-cis-dodec-5-enoyl-[acyl-carrier protein]  (cytosol)
   Genes: NP_415613.1 or NP_416826.1

22. 3-oxoacyl-[acyl-carrier-protein] reductase (n-C12:1) (rxn07987_c0), EC 1.1.1.100
   H+ + NADPH + 3-oxo-cis-dodec-5-enoyl-[acyl-carrier protein] <=> NADP + (R)-3-hydroxy-cis-dodec-5-enoyl-[acyl-carrier protein]  (cytosol)
   Genes: NP_415611.1

23. 3-hydroxyacyl-[acyl-carrier-protein] dehydratase (n-C12:1) (rxn07976_c0), EC 4.2.1.59, 4.2.1.58, 4.2.1.60, 4.2.1.61
   (R)-3-hydroxy-cis-dodec-5-enoyl-[acyl-carrier protein] => H2O + trans-3-cis-5-dodecenoyl-[acyl-carrier protein]  (cytosol)
   Genes: NP_414722.1 or NP_415474.1

24. enoyl-[acyl-carrier-protein] reductase (NADH) (n-C12:1) (rxn08386_c0), EC 1.3.1.9
   H+ + NADH + trans-3-cis-5-dodecenoyl-[acyl-carrier protein] <=> NAD + cis-dodec-5-enoyl-[acyl-carrier protein]  (cytosol)
   Genes: NP_415804.1

25. 3-oxoacyl-[acyl-carrier-protein] synthase (n-C14:1) (rxn07998_c0), EC 2.3.1.41
   H+ + Malonyl-acyl-carrierprotein- + cis-dodec-5-enoyl-[acyl-carrier protein] => CO2 + ACP + 3-oxo-cis-myristol-7-eoyl-[acyl-carrier protein]  (cytosol)
   Genes: NP_415613.1 or NP_416826.1

26. 3-oxoacyl-[acyl-carrier-protein] reductase (n-C14:1) (rxn07989_c0), EC 1.1.1.100
   H+ + NADPH + 3-oxo-cis-myristol-7-eoyl-[acyl-carrier protein] <=> NADP + (R)-3-hydroxy-cis-myristol-7-eoyl-[acyl-carrier protein]  (cytosol)
   Genes: NP_415611.1

27. 3-hydroxyacyl-[acyl-carrier-protein] dehydratase (n-C14:1) (rxn07977_c0), EC 4.2.1.59, 4.2.1.58, 4.2.1.60, 4.2.1.61
   (R)-3-hydroxy-cis-myristol-7-eoyl-[acyl-carrier protein] => H2O + trans-3-cis-7-myristoleoyl-[acyl-carrier protein]  (cytosol)
   Genes: NP_414722.1 or NP_415474.1

28. enoyl-[acyl-carrier-protein] reductase (NADH) (n-C14:1) (rxn08390_c0), EC 1.3.1.9
   H+ + NADH + trans-3-cis-7-myristoleoyl-[acyl-carrier protein] <=> NAD + Tetradecenoyl-ACP  (cytosol)
   Genes: NP_415804.1

29. 3-oxoacyl-[acyl-carrier-protein] synthase (n-C16:1) (rxn08000_c0), EC 2.3.1.41
   H+ + Malonyl-acyl-carrierprotein- + Tetradecenoyl-ACP => CO2 + ACP + 3-oxo-cis-palm-9-eoyl-[acyl-carrier protein]  (cytosol)
   Genes: NP_415613.1 or NP_416826.1

30. 3-oxoacyl-[acyl-carrier-protein] reductase (n-C16:1) (rxn07991_c0), EC 1.1.1.100
   H+ + NADPH + 3-oxo-cis-palm-9-eoyl-[acyl-carrier protein] <=> NADP + (R)-3-hydroxy-cis-palm-9-eoyl-[acyl-carrier protein]  (cytosol)
   Genes: NP_415611.1

31. 3-hydroxyacyl-[acyl-carrier-protein] dehydratase (n-C16:1) (rxn07978_c0), EC 4.2.1.59, 4.2.1.58, 4.2.1.60, 4.2.1.61
   (R)-3-hydroxy-cis-palm-9-eoyl-[acyl-carrier protein] => H2O + trans-3-cis-9-palmitoleoyl-[acyl-carrier protein]  (cytosol)
   Genes: NP_414722.1 or NP_415474.1

32. enoyl-[acyl-carrier-protein] reductase (NADH) (n-C16:1) (rxn08394_c0), EC 1.3.1.9
   H+ + NADH + trans-3-cis-9-palmitoleoyl-[acyl-carrier protein] <=> NAD + Hexadecenoyl-ACP  (cytosol)
   Genes: NP_415804.1

33. 3-oxoacyl-[acyl-carrier-protein] synthase (n-C18:1) (rxn08002_c0), EC 2.3.1.41
   H+ + Malonyl-acyl-carrierprotein- + Hexadecenoyl-ACP => CO2 + ACP + 3-oxo-cis-vacc-11-enoyl-[acyl-carrier protein]  (cytosol)
   Genes: NP_415613.1 or NP_416826.1

34. 3-oxoacyl-[acyl-carrier-protein] reductase (n-C18:1) (rxn07993_c0), EC 1.1.1.100
   H+ + NADPH + 3-oxo-cis-vacc-11-enoyl-[acyl-carrier protein] <=> NADP + (R)-3-hydroxy-cis-vacc-11-enoyl-[acyl-carrier protein]  (cytosol)
   Genes: NP_415611.1

35. 3-hydroxyacyl-[acyl-carrier-protein] dehydratase (n-C18:1) (rxn07980_c0), EC 4.2.1.59, 4.2.1.58, 4.2.1.60, 4.2.1.61
   (R)-3-hydroxy-cis-vacc-11-enoyl-[acyl-carrier protein] => H2O + trans-3-cis-11-vacceoyl-[acyl-carrier protein]  (cytosol)
   Genes: NP_414722.1 or NP_415474.1

36. enoyl-[acyl-carrier-protein] reductase (NADH) (n-C18:1) (rxn08398_c0), EC 1.3.1.9
   H+ + NADH + trans-3-cis-11-vacceoyl-[acyl-carrier protein] <=> NAD + Octadecenoyl-ACP  (cytosol)
   Genes: NP_415804.1

37. 3-oxoacyl-[acyl-carrier-protein] synthase (n-C18:0) (rxn08001_c0), EC 2.3.1.41
   H+ + Malonyl-acyl-carrierprotein- + Palmitoyl-ACP => CO2 + ACP + 3-Oxooctadecanoyl-[acyl-carrier protein]  (cytosol)
   Genes: NP_415613.1 or NP_416826.1

38. 3-oxoacyl-[acyl-carrier-protein] reductase (n-C18:0) (rxn07992_c0), EC 1.1.1.100
   H+ + NADPH + 3-Oxooctadecanoyl-[acyl-carrier protein] <=> NADP + R-3-Hydroxyoctadecanoyl-acyl-carrierprotein-  (cytosol)
   Genes: NP_415611.1

39. 3-hydroxyacyl-[acyl-carrier-protein] dehydratase (n-C18:0) (rxn07979_c0), EC 4.2.1.59, 4.2.1.58, 4.2.1.60, 4.2.1.61
   R-3-Hydroxyoctadecanoyl-acyl-carrierprotein- => H2O + trans-octadec-2-enoyl-[acyl-carrier protein]  (cytosol)
   Genes: NP_414722.1 or NP_415474.1

40. b-ketoacyl synthetase (Iso-C14:0) (rxn13667_c0), EC 2.3.1.41
   12 H+ + 8 NADPH + 4 Malonyl-acyl-carrierprotein- + Iso-C6:0 ACP => 4 H2O + 4 CO2 + 8 NADP + 4 ACP + Iso-C14:0 ACP  (cytosol)
   Genes: NP_415613.1 or NP_416826.1

41. b-ketoacyl synthetase (Iso-C15:0) (rxn13668_c0), EC 2.3.1.41
   12 H+ + 8 NADPH + 4 Malonyl-acyl-carrierprotein- + Iso-C7:0 ACP => 4 H2O + 4 CO2 + 8 NADP + 4 ACP + iso-C15:0 ACP  (cytosol)
   Genes: NP_415613.1 or NP_416826.1

42. b-ketoacyl synthetase (C15:0) (rxn13669_c0), EC 2.3.1.41
   15 H+ + 10 NADPH + 5 Malonyl-acyl-carrierprotein- + Fatty Acid (n-C5:0 ACP) => 5 H2O + 5 CO2 + 10 NADP + 5 ACP + pentadecanoyl-ACP (n-C15:0ACP)  (cytosol)
   Genes: NP_415613.1 or NP_416826.1

43. b-ketoacyl synthetase (Iso-C16:0) (rxn13671_c0), EC 2.3.1.41
   15 H+ + 10 NADPH + 5 Malonyl-acyl-carrierprotein- + Iso-C6:0 ACP => 5 H2O + 5 CO2 + 10 NADP + 5 ACP + Iso-C16:0 ACP  (cytosol)
   Genes: NP_415613.1 or NP_416826.1

44. b-ketoacyl synthetase (C17:0) (rxn13673_c0), EC 2.3.1.41
   18 H+ + 12 NADPH + 6 Malonyl-acyl-carrierprotein- + Fatty Acid (n-C5:0 ACP) => 6 H2O + 6 CO2 + 12 NADP + 6 ACP + heptadecanoyl-ACP (n-C17:0ACP)  (cytosol)
   Genes: NP_415613.1 or NP_416826.1

45. MALONYL-ACPDECARBOX-RXN (rxn27984_c0), EC 2.3.1.41
   H+ + Malonyl-acyl-carrierprotein- => CO2 + Acetyl-ACP  (cytosol)
   Genes: NP_415613.1 or NP_416826.1

46. (3R)-3-Hydroxybutanoyl-[acyl-carrier-protein] hydro-lyase (rxn05329_c0), EC 4.2.1.59, 4.2.1.58, 4.2.1.60, 4.2.1.61
   (R)-3-Hydroxybutanoyl-[acyl-carrier protein] => H2O + But-2-enoyl-[acyl-carrier protein]  (cytosol)
   Genes: NP_414722.1 or NP_415474.1

47. Butyryl-[acyl-carrier protein]:malonyl-CoA C-acyltransferase(decarboxylating, oxoacyl- and enoyl-reducing) (rxn05322_c0), EC 1.3.1.9
   H+ + NADH + But-2-enoyl-[acyl-carrier protein] => NAD + Butyryl-ACP  (cytosol)
   Genes: NP_414579.4 or NP_415804.1 or NP_416216.5 or NP_416319.1

48. 3-hydroxyacyl-[acyl-carrier-protein] dehydratase (n-C4:0) (rxn07981_c0), EC 4.2.1.59, 4.2.1.58, 4.2.1.60, 4.2.1.61
   (R)-3-Hydroxyacyl-[acyl-carrier protein] <=> H2O + But-2-enoyl-[acyl-carrier protein]  (cytosol)
   Genes: NP_414722.1 or NP_415474.1

49. (3R)-3-Hydroxybutanoyl-[acyl-carrier-protein] hydro-lyase (rxn05330_c0), EC 4.2.1.59, 4.2.1.58, 4.2.1.60, 4.2.1.61
   D-3-Hydroxyhexanoyl-[acp] <=> H2O + (2E)-Hexenoyl-[acp]  (cytosol)
   Genes: NP_414579.4 or NP_414722.1 or NP_415474.1 or NP_416216.5 or NP_416319.1

50. Hexanoyl-[acyl-carrier protein]:malonyl-CoA C-acyltransferase(decarboxylating, oxoacyl- and enoyl-reducing) (rxn05326_c0), EC 1.3.1.9
   H+ + NADH + (2E)-Hexenoyl-[acp] => NAD + Hexanoyl-ACP  (cytosol)
   Genes: NP_414579.4 or NP_415804.1 or NP_416216.5 or NP_416319.1

51. (3R)-3-Hydroxypalmitoyl-[acyl-carrier-protein] hydro-lyase (rxn05332_c0), EC 4.2.1.59, 4.2.1.58, 4.2.1.60, 4.2.1.61
   R-3-hydroxypalmitoyl-acyl-carrierprotein- <=> H2O + (2E)-Hexadecenoyl-[acp]  (cytosol)
   Genes: NP_414579.4 or NP_414722.1 or NP_415474.1 or NP_416216.5 or NP_416319.1

52. Hexadecanoyl-[acyl-carrier protein]:malonyl-CoA C-acyltransferase(decarboxylating, oxoacyl- and enoyl-reducing) (rxn05328_c0), EC 1.3.1.9
   H+ + NADH + (2E)-Hexadecenoyl-[acp] => NAD + hexadecanoyl-acp  (cytosol)
   Genes: NP_414579.4 or NP_415804.1 or NP_416216.5 or NP_416319.1

53. trans hexadecenoyl-[acp] reductase (rxn08392_c0), EC 1.3.1.9
   H+ + NADH + (2E)-Hexadecenoyl-[acp] => NAD + Palmitoyl-ACP  (cytosol)
   Genes: NP_415804.1

54. (3R)-3-Hydroxybutanoyl-[acyl-carrier-protein] hydro-lyase (rxn05334_c0), EC 4.2.1.59, 4.2.1.58, 4.2.1.60, 4.2.1.61
   (R)-3-Hydroxyoctanoyl-[acyl-carrier protein] => H2O + (2E)-Octenoyl-[acp]  (cytosol)
   Genes: NP_414579.4 or NP_414722.1 or NP_415474.1 or NP_416216.5 or NP_416319.1

55. Octanoyl-[acyl-carrier protein]:malonyl-CoA C-acyltransferase(decarboxylating, oxoacyl- and enoyl-reducing) (rxn05325_c0), EC 1.3.1.9
   H+ + NADH + (2E)-Octenoyl-[acp] => NAD + Octanoyl-ACP  (cytosol)
   Genes: NP_414579.4 or NP_415804.1 or NP_416216.5 or NP_416319.1

56. (3R)-3-Hydroxypalmitoyl-[acyl-carrier-protein] hydro-lyase (rxn05335_c0), EC 4.2.1.59, 4.2.1.58, 4.2.1.60, 4.2.1.61
   HMA <=> H2O + (2E)-Tetradecenoyl-[acp]  (cytosol)
   Genes: NP_414579.4 or NP_414722.1 or NP_415474.1 or NP_416216.5 or NP_416319.1

57. Tetradecanoyl-[acyl-carrier protein]:malonyl-CoA C-acyltransferase(decarboxylating, oxoacyl- and enoyl-reducing) (rxn05323_c0), EC 1.3.1.9
   H+ + NADH + (2E)-Tetradecenoyl-[acp] => NAD + Myristoyl-ACP  (cytosol)
   Genes: NP_414579.4 or NP_415804.1 or NP_416216.5 or NP_416319.1

58. acyl-[acyl-carrier-protein]:NAD+ oxidoreductase (rxn05994_c0), EC 1.3.1.9
   H+ + NADH + trans-2,3-Dehydroacyl-[acyl-carrier protein] => NAD + Acyl-[acyl-carrier protein]  (cytosol)
   Genes: NP_415804.1

59. S-Adenosyl-L-methionine:unsaturated-phospholipid methyltransferase (cyclizing) (rxn06373_c0), EC 2.1.1.79
   S-Adenosyl-L-methionine + Phospholipid olefinic fatty acid => H+ + S-Adenosyl-homocysteine + Phospholipid cyclopropane fatty acid  (cytosol)
   Genes: NP_416178.1

60. (3R)-3-Hydroxypalmitoyl-[acyl-carrier protein] hydro-lyase (rxn06698_c0), EC 4.2.1.59, 4.2.1.58, 4.2.1.60, 4.2.1.61
   R-3-hydroxypalmitoyl-acyl-carrierprotein- <=> H2O + 2-Hexadecenoyl-[acyl-carrier protein]  (cytosol)
   Genes: NP_414722.1 or NP_415474.1

61. rxn07579 (rxn07579_c0), EC 1.3.1.9
   H+ + NADH + (2E)-Octadecenoyl-[acp] => NAD + Stearoyl-[acyl-carrier protein]  (cytosol)
   Genes: NP_415804.1

62. cyclopropane fatty acid synthase (Phosphatidylethanolamine, n-C16:0) (rxn08206_c0), EC 2.1.1.79
   2 S-Adenosyl-L-methionine + phosphatidylethanolamine dihexadec-9enoyl => 3 H+ + 2 S-Adenosyl-homocysteine + cyclopropane phosphatidylethanolamine dihexadec-9,10-cyclo-anoyl  (cytosol)
   Genes: NP_416178.1

63. cyclopropane fatty acid synthase (Phosphatidylglycerol, n-C16:0) (rxn08207_c0), EC 2.1.1.79
   2 S-Adenosyl-L-methionine + Phosphatidylglycerol dihexadec-9-enoyl => 2 H+ + 2 S-Adenosyl-homocysteine + cyclopropane phosphatidylglycerol dihexadec-9,10-cyclo-anoyl  (cytosol)
   Genes: NP_416178.1

64. cyclopropane fatty acid synthase (Phosphatidylethanolamine, n-C18:0) (rxn08208_c0), EC 2.1.1.79
   2 S-Adenosyl-L-methionine + phosphatidylethanolamine dioctadec-11-enoyl => 3 H+ + 2 S-Adenosyl-homocysteine + cyclopropane phosphatidylethanolamine dioctadec-11,12-cyclo-anoyl  (cytosol)
   Genes: NP_416178.1

65. cyclopropane fatty acid synthase (Phosphatidylglycerol, n-C18:0) (rxn08209_c0), EC 2.1.1.79
   2 S-Adenosyl-L-methionine + Phosphatidylglycerol dioctadec-11-enoyl => 2 H+ + 2 S-Adenosyl-homocysteine + cyclopropane phosphatidylglycerol dioctadec-11,12-cyclo-anoyl  (cytosol)
   Genes: NP_416178.1

66. 6-O-mycolyl-trehalose-6-phosphatase (rxn26560_c0), EC 3.1.3.12
   H2O + 6-O-mycolyl-trehalose-6-phosphate-c0 => Phosphate + alpha,alpha'-Trehalose 6-mycolate  (cytosol)
   Genes: NP_416411.1

67. 6-O-cis-methoxy-mycolyl-trehalose-6-phosphatase (rxn26561_c0), EC 3.1.3.12
   H2O + 6-O-cis-methoxy-mycolyl-trehalose 6-phosphate => Phosphate + trehalose-cis-methoxy-mono-mycolate  (cytosol)
   Genes: NP_416411.1

68. 6-O-trans-methoxy-mycolyl-trehalose-6-phosphatase (rxn26562_c0), EC 3.1.3.12
   H2O + 6-O-trans-methoxy-mycolyl-trehalose 6-phosphate => Phosphate + trehalose-trans-methoxy-mono-mycolate  (cytosol)
   Genes: NP_416411.1

69. 6-O-cis-keto-mycolyl-trehalose-6-phosphatase (rxn26563_c0), EC 3.1.3.12
   H2O + 6-O-cis-keto-mycolyl-trehalose 6-phosphate => Phosphate + trehalose-cis-keto-mono-mycolate  (cytosol)
   Genes: NP_416411.1

70. 6-O-trans-keto-mycolyl-trehalose-6-phosphatase (rxn26564_c0), EC 3.1.3.12
   H2O + 6-O-trans-keto-mycolyl-trehalose 6-phosphate => Phosphate + trehalose-trans-keto-mono-mycolate  (cytosol)
   Genes: NP_416411.1

Genes: NP_416411.1, NP_414579.4, NP_415804.1, NP_416216.5, NP_416319.1, NP_414722.1, NP_415474.1, NP_415611.1, NP_415609.1, NP_415613.1, NP_416826.1, NP_415610.1, NP_416178.1